EMBL GEMs Haemophilus influenzae Rd KW20: Glycine and Serine Metabolism
Organism: Haemophilus influenzae Rd KW20
10 reactions and 9 genes.
The model file names no subsystems; reactions are grouped by the subsystem or pathway that their identifiers have in BiGG, VMH, KEGG or MetaCyc, so a group may be only a fragment of its pathway.

- NADP+ + D-Serine <=> 2-Aminomalonate semialdehyde + H+ + NADPH in the cytosol. D-serine dehydrogenase, encoded by NP_439579.1.
- NADP+ + L-Serine <=> 2-Aminomalonate semialdehyde + H+ + NADPH in the cytosol. L-serine dehydrogenase (EC 1.1.1.276), encoded by NP_439579.1.
- ATP + (R)-Glycerate => D-Glycerate 2-phosphate + ADP + H+ in the cytosol. Glycerate kinase (EC 2.7.1.31), encoded by NP_438264.1.
- 3-Phospho-D-glycerate + NAD+ => 3-Phosphohydroxypyruvate + H+ + NADH in the cytosol. Phosphoglycerate dehydrogenase (EC 1.1.1.95), encoded by NP_438626.1.
- 3-Phosphohydroxypyruvate + L-Glutamate => 2-Oxoglutarate + O-Phospho-L-serine in the cytosol. Phosphoserine transaminase (EC 2.6.1.52), encoded by NP_439325.1.
- H2O + O-Phospho-L-serine => Phosphate + L-Serine in the cytosol. Phosphoserine phosphatase (L-serine) (EC 3.1.3.3), encoded by NP_439193.1.
- L-Serine + 5,6,7,8-Tetrahydrofolate <=> Glycine + H2O + 5,10-Methylenetetrahydrofolate in the cytosol. Glycine hydroxymethyltransferase, reversible (EC 2.1.2.1), encoded by NP_439050.1.
- Acetyl-CoA + Glycine <=> L-2-Amino-3-oxobutanoate + CoA in the cytosol. Glycine C-acetyltransferase (EC 2.3.1.37), no gene assigned.
- L-Serine => Ammonium + Pyruvate in the cytosol. L-serine deaminase (EC 4.3.1.19), encoded by NP_438455.1 or NP_438898.1.
- H2O + O-Phospho-L-serine => Phosphate + L-Serine in the periplasm. Phospho-L-serine phosphatase (periplasmic) (EC 3.1.3.3), encoded by NP_438653.1.

Genes: NP_439579.1, NP_439050.1, NP_438264.1, NP_438626.1, NP_439325.1, NP_439193.1, NP_438653.1, NP_438455.1, NP_438898.1